Secondary transporters in an organism or community that the file does not name
Subsystem of SRR9221990.asm1 (Gibbons-Lab/2021_microbiome_course_data), a genome-scale metabolic model of an organism or community that the file does not name. It holds 4 reactions and 3 genes.
The model file names no subsystems; reactions are grouped by the subsystem or pathway that their identifiers have in BiGG, VMH, KEGG or MetaCyc, so a group may be only a fragment of its pathway.

- Beta D-Galactose [extracellular space] + H+ [extracellular space] → Beta D-Galactose [cytosol] + H+ [cytosol]. GALt2_3, no gene assigned.
- H+ [extracellular space] + L-Malate [cytosol] → H+ [cytosol] + L-Malate [extracellular space]. MALt3r, encoded by k141_240_76.
- H+ [extracellular space] + D-Sorbitol [extracellular space] → H+ [cytosol] + D-Sorbitol [cytosol]. D sorbitol transport in via proton symport, encoded by k141_105_19.
- Uracil [extracellular space] + Xanthine [extracellular space] → Uracil [cytosol] + Xanthine [cytosol]. XANt3, encoded by k141_269_8.